One subsystem of KBase model GCF_000331995.1, a genome-scale metabolic model of Thermoclostridium stercorarium subsp. stercorarium DSM 8532: 9 reactions and 1 gene.
The model file names no subsystems; reactions are grouped by the subsystem or pathway that their identifiers have in BiGG, VMH, KEGG or MetaCyc, so a group may be only a fragment of its pathway.

1. D-ribulose 5-phosphate formate-lyase (L-3,4-dihydroxybutan-2-one 4-phosphate-forming), EC 4.1.99.12
   D-Ribulose5-phosphate -> Formate + H+ + 3-4-dihydroxy-2-butanone4-phosphate  (cytosol)

2. 5-amino-6-(D-ribitylamino)uracil butanedionetransferase, EC 2.5.1.78
   4--1-D-Ribitylamino-5-aminouracil + 3-4-dihydroxy-2-butanone4-phosphate -> 2 H2O + Phosphate + H+ + 6-7-Dimethyl-8--1-D-ribityllumazine  (cytosol)

3. 6,7-Dimethyl-8-(1-D-ribityl)lumazine:6,7-dimethyl-8-(1-D-ribityl)lumazine 2,3-butanediyltransferase, EC 2.5.1.9
   H+ + 2 6-7-Dimethyl-8--1-D-ribityllumazine -> Riboflavin + 4--1-D-Ribitylamino-5-aminouracil  (cytosol)

4. ATP:riboflavin 5'-phosphotransferase, EC 2.7.1.26
   ATP + Riboflavin <-> ADP + FMN + H+  (cytosol)
   Genes: CST_RS05125

5. ATP:FMN adenylyltransferase, EC 2.7.7.2
   ATP + FMN -> PPi + FAD  (cytosol)
   Genes: CST_RS05125

6. GTP 7,8-8,9-dihydrolase (diphosphate-forming), EC 3.5.4.25
   3 H2O + GTP -> PPi + Formate + 3 H+ + 2,5-Diamino-6-(5'-phosphoribosylamino)-4-pyrimidineone  (cytosol)

7. 2,5-Diamino-6-hydroxy-4-(5-phosphoribosylamino)-pyrimidine 2-aminohydrolase, EC 3.5.4.26
   H2O + H+ + 2,5-Diamino-6-(5'-phosphoribosylamino)-4-pyrimidineone -> NH3 + 5-Amino-6--5-phosphoribosylaminouracil  (cytosol)

8. 5-amino-6-(5-phosphoribitylamino)uracil:NADP+ 1'-oxidoreductase, EC 1.1.1.193
   NADPH + H+ + 5-Amino-6--5-phosphoribosylaminouracil -> NADP + 5-Amino-6--5-phosphoribitylaminouracil  (cytosol)

9. pyrimidine phosphatase, EC 3.1.3.-, 3.1.3.104
   H2O + 5-Amino-6--5-phosphoribitylaminouracil -> Phosphate + 4--1-D-Ribitylamino-5-aminouracil  (cytosol)

Subsystem: Riboflavin metabolism